# Ribosome biogenesis in eukaryotes - Arthrobacter sp. Helios
KEGG pathway artl03008
Organism: Arthrobacter sp. Helios (Prokaryotes > Bacteria > Actinomycetota > Arthrobacter)
Genes are placed on KEGG's reference pathway by orthology. The organism may not use every step.
Only part of this genome's gene assignments is listed here.
Class: Genetic Information Processing > Translation

Ribosomes are the cellular factories responsible for making proteins. In eukaryotes, ribosome biogenesis involves the production and correct assembly of four rRNAs and about 80 ribosomal proteins. It requires hundreds of factors not present in the mature particle. In the absence of these proteins, ribosome biogenesis is stalled and cell growth is terminated even under optimal growth conditions. The primary pre-rRNA transcript is assembled into the 90S pre-ribosome, which contains both 40S and 60S assembly factors. Within this complex, the pre-rRNA is cleaved. pre-60S ribosomes are subjected to several sequential processing steps in the nucleoplasm involving numerous assembly intermediates before it is exported to the cytoplasm and matured into the 60S ribosomal subunit. The pre-40S ribosome is matured to the small ribosomal subunit in the cytoplasm by cleavage.

Genes:
  rnc (ArtHe_08295): ribonuclease III [K03685; EC 3.1.26.3]
  orn (ArtHe_07895): oligoribonuclease [K13288; EC 3.1.-.-]
